Rectum.out.p_ctg.gfa.seq.fa.len.linear.fa.bin.313 (ParkinsonLab/ChickenGIT_modeling): arsenate detoxification I
Organism: an organism or community that the file does not name
3 reactions and 9 genes.

1. ATP phosphohydrolase (protein-secreting) (rxn00062_c0), EC 7.1.2.2, 3.6.3.14
   H2O + ATP → ADP + Phosphate + H+  (cytosol)
   Genes: (Rectum_out_p_ctg_gfa_seq_fa_len_linear_f_612636_614135 and Rectum_out_p_ctg_gfa_seq_fa_len_linear_f_615017_616399) or Rectum_out_p_ctg_gfa_seq_fa_len_linear_f_1537071_1535662 or Rectum_out_p_ctg_gfa_seq_fa_len_linear_f_178194_177514 or Rectum_out_p_ctg_gfa_seq_fa_len_linear_f_369933_368848

2. phosphate-transporting ATPase (rxn05145_c0), EC 3.6.3.27, 3.A.1.7.-, 7.3.2.1
   H2O [cytosol] + ATP [cytosol] + Phosphate [extracellular space] → ADP [cytosol] + 2 Phosphate [cytosol] + H+ [cytosol]
   Genes: Rectum_out_p_ctg_gfa_seq_fa_len_linear_f_242919_241909 or Rectum_out_p_ctg_gfa_seq_fa_len_linear_f_369933_368848

3. ATP phosphohydrolase (ferric-ion-transporting) (rxn05195_c0), EC 3.6.3.30, 7.2.2.e
   H2O [cytosol] + ATP [cytosol] + fe3 [extracellular space] → ADP [cytosol] + Phosphate [cytosol] + H+ [cytosol] + fe3 [cytosol]
   Genes: Rectum_out_p_ctg_gfa_seq_fa_len_linear_f_1535473_1533749 or Rectum_out_p_ctg_gfa_seq_fa_len_linear_f_347192_346242 or Rectum_out_p_ctg_gfa_seq_fa_len_linear_f_793138_795255